AGORA2 Klebsiella pneumoniae VAKPC297: Lipopolysaccharide biosynthesis
Organism: Klebsiella pneumoniae VAKPC297
30 reactions and 32 genes.
Reactions are grouped by the subsystem they have in other AGORA2 strains.

1. 3-deoxy-D-manno-octulosonic-acid 8-phosphate synthease, reversible (KDOPSr), EC 2.5.1.55
   D-Arabinose 5-phosphate + H2O + Phosphoenolpyruvate <=> 3-Deoxy-D-manno-octulosonate 8-phosphate + phosphate  (cytoplasm)
   Genes: HK45_RS24575

2. 3-deoxy-manno-octulosonate-8-phosphatase (KDOPP), EC 3.1.3.45
   H2O + 3-Deoxy-D-manno-octulosonate 8-phosphate => 3-Deoxy-D-manno-2-octulosonate + phosphate  (cytoplasm)
   Genes: HK45_RS25390 or WP_002918405.1

3. 3-deoxy-manno-octulosonate cytidylyltransferase (KDOCT2), EC 2.7.7.38
   CTP + 3-Deoxy-D-manno-2-octulosonate => CMP-3-deoxy-D-manno-octulosonate + Diphosphate  (cytoplasm)
   Genes: HK45_RS07415 or WP_002898180.1 or HK45_RS16595 or WP_002889318.1

4. 3-deoxy-D-manno-octulosonic acid transferase (CDOSKT), EC 2.4.99.13
   CMP-3-deoxy-D-manno-octulosonate + KDO-lipid IV(A) <=> CMP + H+ + KDO(2)-lipid IV(A)  (cytoplasm)

5. Endotoxin Synthesis (lauroyl transferase) (EDTXS1), EC 2.3.1.-
   Dodecanoyl-ACP (n-C12:0ACP) + KDO(2)-lipid IV(A) => acyl carrier protein + KDO(2)-lipid IV(A) with laurate  (cytoplasm)
   Genes: HK45_RS13110 or WP_004150825.1 or WP_002892400.1 or HK45_RS03555 or HK45_RS03070 or HK45_RS11620

6. Endotoxin Synthesis (myristoyl transferase) (EDTXS2), EC 2.3.1.-
   KDO(2)-lipid IV(A) with laurate + Myristoyl-ACP (n-C14:0ACP) => acyl carrier protein + KDO(2)-lipid (A)  (cytoplasm)
   Genes: WP_002911442.1

7. heptosyltransferase I (LPS core synthesis) (HEPT1), EC 2.4.1.-
   ADP-L-glycero-D-manno-heptose + KDO(2)-lipid (A) => ADP + H+ + heptosyl-kdo2-lipidA  (cytoplasm)
   Genes: HK45_RS03990

8. heptosyltransferase II (LPS core synthesis) (HEPT2), EC 2.4.1.-
   ADP-L-glycero-D-manno-heptose + heptosyl-kdo2-lipidA => ADP + H+ + heptosyl-heptosyl-kdo2-lipidA  (cytoplasm)
   Genes: HK45_RS03995

9. LPS heptose kinase I (LPS core synthesis) (HEPK1), EC 2.7.1.166
   ATP + heptosyl-heptosyl-kdo2-lipidA => ADP + H+ + phospho-heptosyl-heptosyl-kdo2-lipidA  (cytoplasm)

10. heptosyltransferase III (LPS core synthesis) (HEPT3), EC 2.4.1.-
   ADP-L-glycero-D-manno-heptose + phospho-heptosyl-heptosyl-kdo2-lipidA => ADP + H+ + heptosyl-phospho-heptosyl-heptosyl-kdo2-lipidA  (cytoplasm)
   Genes: HK45_RS03965

11. LPS heptose kinase II (LPS core synthesis) (HEPK2), EC 2.7.1.167
   ATP + heptosyl-phospho-heptosyl-heptosyl-kdo2-lipidA => ADP + H+ + phospho-heptosyl-phospho-heptosyl-heptosyl-kdo2-lipidA  (cytoplasm)

12. 3-deoxy-D-manno-octulosonic acid transferase III (LPS core biosynthesis) (MOAT3C), EC 2.4.99.12
   CMP-3-deoxy-D-manno-octulosonate + phospho-heptosyl-phospho-heptosyl-heptosyl-kdo2-lipidA => CMP + H+ + kdo-phospho-heptosyl-phospho-heptosyl-heptosyl-kdo2-lipidA  (cytoplasm)
   Genes: HK45_RS03985

13. rhamnosyltransferase I (LPS core biosynthesis) (RHAT1), EC 2.4.1.-
   dTDP-L-rhamnose + kdo-phospho-heptosyl-phospho-heptosyl-heptosyl-kdo2-lipidA => dTDP + H+ + inner core oligosaccharide lipid A (E coli)  (cytoplasm)

14. glucosyltransferase I (LPS core synthesis) (GLCTR1), EC 2.4.1.-
   inner core oligosaccharide lipid A (E coli) + UDPglucose => glucosyl-inner core oligosaccharide lipid A + H+ + UDP  (cytoplasm)
   Genes: HK45_RS03960

15. galactosyltransferase I (LPS core synthesis) (GALT1), EC 2.4.1.-
   glucosyl-inner core oligosaccharide lipid A + UDPglucose => galactosyl-glucosyl-inner core oligosaccharide lipid A + H+ + UDP  (cytoplasm)

16. glucosyltransferase II (LPS core synthesis) (GLCTR2), EC 2.4.1.-
   galactosyl-glucosyl-inner core oligosaccharide lipid A + UDPglucose => glucosyl-galactosyl-glucosyl-inner core oligosaccharide lipid A + H+ + UDP  (cytoplasm)

17. glucosyltransferase III (LPS core synthesis) (GLCTR3), EC 2.4.1.-
   glucosyl-galactosyl-glucosyl-inner core oligosaccharide lipid A + UDPglucose => glucosyl-glucosyl-galactosyl-glucosyl-inner core oligosaccharide lipid A + H+ + UDP  (cytoplasm)

18. heptosyltransferase IV (LPS core synthesis) (HEPT4), EC 2.4.1.56
   ADP-L-glycero-D-manno-heptose + glucosyl-glucosyl-galactosyl-glucosyl-inner core oligosaccharide lipid A => ADP + core oligosaccharide lipid A + H+  (cytoplasm)

19. 3-deoxy-D-manno-octulosonic acid transferase (MOAT), EC 2.4.99.12
   CMP-3-deoxy-D-manno-octulosonate + 2,3,23-Tetrakis(beta-hydroxymyristoyl)-D-glucosaminyl-1,6-beta-D-glucosamine 1,4-bisphosphate => CMP + H+ + KDO-lipid IV(A)  (cytoplasm)

20. sedoheptulose 7-phosphate isomerase (reversible) (S7PIr), EC 5.3.1.-
   Sedoheptulose 7-phosphate <=> D-Glycero-D-manno-heptose 7-phosphate  (cytoplasm)

21. D-glycero-D-manno-heptose 7-phosphate kinase (GMHEPK), EC 2.7.1.167, 2.7.7.70
   ATP + D-Glycero-D-manno-heptose 7-phosphate => ADP + D-Glycero-D-manno-heptose 1,7-bisphosphate + H+  (cytoplasm)

22. D-glycero-D-manno-heptose 1,7-bisphosphate phosphatase (GMHEPPA), EC 3.1.3.82, 3.1.3.83
   D-Glycero-D-manno-heptose 1,7-bisphosphate + H2O => D-Glycero-D-manno-heptose 1-phosphate + phosphate  (cytoplasm)
   Genes: HK45_RS07335 or WP_002911505.1

23. D-glycero-D-manno-hepose 1-phosphate adenyltransferase (GMHEPAT), EC 2.7.1.167, 2.7.7.70
   ATP + D-Glycero-D-manno-heptose 1-phosphate + H+ => ADP-D-glycero-D-manno-heptose + Diphosphate  (cytoplasm)

24. ADP-D-glycero-D-manno-heptose epimerase (AGMHE), EC 5.1.3.20
   ADP-D-glycero-D-manno-heptose => ADP-L-glycero-D-manno-heptose  (cytoplasm)
   Genes: HK45_RS04000

25. dTDP-4-dehydrorhamnose reductase, reversible (TDPDRRr), EC 1.1.1.133
   dTDP-4-dehydro-6-deoxy-L-mannose(2-) + H+ + NADPH <=> dTDP-L-rhamnose + NADP+  (cytoplasm)
   Genes: HK45_RS14595 or HK45_RS14595

26. UDP-3-O-acetylglucosamine deacetylase (UHGADA), EC 3.5.1.108
   H2O + UDP-3-O-(3-hydroxytetradecanoyl)-N-acetylglucosamine => Acetate + UDP-3-O-(3-hydroxytetradecanoyl)-D-glucosamine  (cytoplasm)
   Genes: HK45_RS0127595 or WP_002888632.1

27. UDP-3-O-(3-hydroxymyristoyl)glucosamine acyltransferase (U23GAAT), EC 2.3.1.191
   (R)-3-Hydroxytetradecanoyl-[acyl-carrier protein] + UDP-3-O-(3-hydroxytetradecanoyl)-D-glucosamine => acyl carrier protein + H+ + UDP-2,3-bis(3-hydroxytetradecanoyl)glucosamine  (cytoplasm)
   Genes: HK45_RS16615

28. Lipid A disaccaride synthase (LPADSS), EC 2.4.1.182
   2,3-Bis(3-hydroxytetradecanoyl)-beta-D-glucosaminyl 1-phosphate + UDP-2,3-bis(3-hydroxytetradecanoyl)glucosamine => H+ + Lipid A Disaccharide + UDP  (cytoplasm)
   Genes: WP_002889374.1 or HK45_RS16630

29. Tetraacyldisaccharide 4kinase (TDSK), EC 2.7.1.130
   ATP + Lipid A Disaccharide => ADP + H+ + 2,3,23-Tetrakis(beta-hydroxymyristoyl)-D-glucosaminyl-1,6-beta-D-glucosamine 1,4-bisphosphate  (cytoplasm)
   Genes: WP_002898174.1 or HK45_RS07430

30. UDP-sugar hydrolase (USHD), EC 3.6.1.45
   H2O + UDP-2,3-bis(3-hydroxytetradecanoyl)glucosamine => 2 H+ + 2,3-Bis(3-hydroxytetradecanoyl)-beta-D-glucosaminyl 1-phosphate + UMP  (cytoplasm)
   Genes: HK45_RS11535 or WP_004151320.1

Genes: HK45_RS04000, HK45_RS13110, WP_004150825.1, WP_002892400.1, HK45_RS03555, HK45_RS03070, HK45_RS11620, WP_002911442.1, HK45_RS03960, HK45_RS07335, WP_002911505.1, HK45_RS03990, HK45_RS03995, HK45_RS03965, HK45_RS07415, WP_002898180.1, HK45_RS16595, WP_002889318.1, HK45_RS25390, WP_002918405.1, HK45_RS24575, WP_002889374.1, HK45_RS16630, HK45_RS03985, HK45_RS14595, WP_002898174.1, HK45_RS07430, HK45_RS16615, HK45_RS0127595, WP_002888632.1, HK45_RS11535, WP_004151320.1